Organism: Bos taurus
Category: Metabolic

Summary:
A triglyceride (TG, triacylglycerol, TAG, or triacylglyceride) is an ester derived from glycerol and three fatty acids. Triglycerides are the main constituents of body fat in humans and other animals, as well as vegetable fat. They are also present in the blood to enable the bidirectional transference of adipose fat and blood glucose from the liver, and are a major component of human skin oils (Wikipedia). De novo biosynthesis of triglycerides is also known as the phosphatidic acid pathway, and it is mainly associated with the liver and adipose tissue. All membrane-localized enzymes are coloured dark green in the image. First, dihydroxyacetone phosphate (or glycerone phosphate) from glycolysis is used by the cytosolic enzyme glycerol-3-phosphate dehydrogenase [NAD(+)] to synthesize sn-glycerol 3-phosphate. Second, the mitochondrial outer membrane enzyme glycerol-3-phosphate acyltransferase esterifies an acyl-group to the sn-1 position of sn-glycerol 3-phosphate to form 1-acyl-sn-glycerol 3-phosphate (lysophosphatidic acid or LPA). The next three steps are localized to the endoplasmic reticulum membrane. The enzyme 1-acyl-sn-glycerol-3-phosphate acyltransferase converts LPA into phosphatidic acid (1,2-diacyl-sn-glycerol 3-phosphate) by esterifying an acyl-group to the sn-2 position of the glycerol backbone. Next, magnesium-dependent phosphatidate phosphatase catalyzes the conversion of phosphatidic acid into diacylglycerol. Last, the enzyme diacylglycerol O-acyltransferase synthesizes triacylglycerol from diacylglycerol and a fatty acyl-CoA.

Reactions and transport:
1. NADH + Dihydroxyacetone phosphate + Hydrogen Ion => NAD + Glycerol 3-phosphate; catalysed by Glycerol-3-phosphate dehydrogenase [NAD(+)], cytoplasmic (GPD1)
2. Docosanoyl-CoA + Glycerol 3-phosphate => Coenzyme A + LPA(22:0/0:0); catalysed by Dihydroxyacetone phosphate acyltransferase (GNPAT)
3. Transport: LPA(22:0/0:0) [Mitochondrial Outer Membrane] => LPA(22:0/0:0) [Endoplasmic Reticulum Membrane]
4. Decanoyl-CoA + LPA(22:0/0:0) => Coenzyme A + PA(22:0/10:0); catalysed by 1-acyl-sn-glycerol-3-phosphate acyltransferase alpha (AGPAT1)
5. Water + PA(22:0/10:0) => DG(22:0/10:0/0:0) + Phosphate; catalysed by Lipin 1 (LPIN1)
6. DG(22:0/10:0/0:0) + Tridecanoyl-CoA => Coenzyme A + TG(22:0/10:0/13:0); catalysed by Diacylglycerol O-acyltransferase 1 (DGAT1)

Linked pathways:
Glycolysis via Dihydroxyacetone phosphate

Proteins:
Glycerol-3-phosphate dehydrogenase [NAD(+)], cytoplasmic (GPD1, Q5EA88); Dihydroxyacetone phosphate acyltransferase (GNPAT, A4IF87); Lipin 1 (LPIN1, E1BPE8); Diacylglycerol O-acyltransferase 1 (DGAT1, Q8MK44); 1-acyl-sn-glycerol-3-phosphate acyltransferase alpha (AGPAT1, Q95JH2)

Metabolites:
Coenzyme A; DG(22:0/10:0/0:0); Decanoyl-CoA; Dihydroxyacetone phosphate; Docosanoyl-CoA; Glycerol 3-phosphate; Hydrogen Ion; LPA(22:0/0:0); NAD; NADH; PA(22:0/10:0); Phosphate; TG(22:0/10:0/13:0); Tridecanoyl-CoA; Water

Pathway: De Novo Triacylglycerol Biosynthesis TG(22:0/10:0/13:0) (SMP0108423, PW109465)